One subsystem of Path2Models BMID000000141830, a genome-scale metabolic model of Rickettsia japonica (strain ATCC VR-1363 / YH): 7 reactions and 8 genes.
The model assigns no subsystems; reactions are grouped by the KEGG pathway of their KEGG reaction, so a group may be only a fragment of its pathway. Arrows are two-way because the pipeline did not curate directions.

1. L-Glutamate:ammonia ligase (ADP-forming), EC 6.3.1.2
   H(+) + L-glutamine zwitterion + ADP + phosphate <-> NH4(+) + ATP + L-glutamate  (intracellular)
   Genes: RJP_RS03530 [RJP_0513] or MetaCyc_GJUC_513_MONOMER

2. L-glutamate:NAD+ oxidoreductase (deaminating), EC 1.4.1.2, 1.4.1.3, 1.4.1.4
   H2O + NAD(+) + L-glutamate <-> H(+) + NADH(2-) + NH4(+) + 2-oxoglutarate  (intracellular)
   Genes: RJP_RS06005 [RJP_0867] or RJP_RS00675 [RJP_0091] or MetaCyc_GJUC_867_MONOMER

3. L-erythro-4-hydroxyglutamate:2-oxoglutarate aminotransferase, EC 2.6.1.1, 2.6.1.23
   2-oxoglutarate + 4-hydroxy-L-glutamate(1-) <-> L-glutamate + D-4-hydroxy-2-oxoglutarate  (intracellular)
   Genes: RJP_RS00675 [RJP_0091]

4. D-Aspartate:2-oxoglutarate aminotransferase, EC 2.6.1.21
   4-hydroxy-L-glutamate(1-) + oxaloacetate <-> D-4-hydroxy-2-oxoglutarate + D-aspartate(1-)  (intracellular)
   Genes: RJP_RS00675 [RJP_0091]

5. L-Glutamine amidohydrolase, EC 1.4.1.13, 1.4.7.1, 3.5.1.2, 3.5.1.38, 4.3.3.6, 6.3.5.4, 6.3.5.5
   H2O + L-glutamine zwitterion <-> NH4(+) + L-glutamate  (intracellular)
   Genes: RJP_RS03530 [RJP_0513] or MetaCyc_GJUC_5_MONOMER

6. L-Glutamate:NADP+ oxidoreductase (deaminating), EC 1.4.1.13, 1.4.1.2, 1.4.1.3, 1.4.1.4
   H2O + NADP(+) + L-glutamate <-> H(+) + NH4(+) + 2-oxoglutarate + NADPH  (intracellular)
   Genes: RJP_RS00675 [RJP_0091] or RJP_RS06005 [RJP_0867] or MetaCyc_GJUC_5_MONOMER

7. ATP:N-acetyl-L-glutamate 5-phosphotransferase, EC 2.7.2.8
   ATP + N-acetyl-L-glutamate(2-) <-> N-acetyl-L-gamma-glutamyl phosphate(3-) + ADP  (intracellular)
   Genes: RJP_RS00770 [RJP_0106] or MetaCyc_GJUC_106_MONOMER

Genes: RJP_RS06005, RJP_RS00675, MetaCyc_GJUC_867_MONOMER, RJP_RS03530, MetaCyc_GJUC_513_MONOMER, RJP_RS00770, MetaCyc_GJUC_106_MONOMER, MetaCyc_GJUC_5_MONOMER

Subsystem: Arginine and proline metabolism